One subsystem of SRR9205716.asm1 (Gibbons-Lab/2021_microbiome_course_data), a genome-scale metabolic model of an organism or community that the file does not name: 21 reactions and 8 genes.
The model file names no subsystems; reactions are grouped by the subsystem or pathway that their identifiers have in BiGG, VMH, KEGG or MetaCyc, so a group may be only a fragment of its pathway.

1. DATP:uridine 5'-phosphotransferase, EC 2.7.1.48
   DATP + Uridine => DADP + H+ + UMP  (cytosol)
   Genes: k141_13_406
   KEGG R01549; MetaNetX MNXR97177

2. DCMP deaminase, EC 3.5.4.12
   DCMP + H2O + H+ => DUMP + Ammonium  (cytosol)
   Genes: k141_25_38 or k141_82_45
   Rhea 22924, 22925; KEGG R01663; MetaNetX MNXR97185

3. DGTP:uridine 5'-phosphotransferase, EC 2.7.1.48
   DGTP + Uridine => DGDP + H+ + UMP  (cytosol)
   Genes: k141_13_406
   KEGG R01880; MetaNetX MNXR97351

4. Dihydropyrimidinase, EC 3.5.2.2
   5,6-dihydrouracil + H2O => N-Carbamoyl-beta-alanine + H+  (cytosol)
   Genes: k141_34_62
   Rhea 16121, 16122; KEGG R02269; MetaNetX MNXR97432

5. Beta-ureidopropionase, EC 3.5.1.6
   N-Carbamoyl-beta-alanine + H2O + 2 H+ => Beta-Alanine + CO2 + Ammonium  (cytosol)
   Genes: k141_126_26
   Rhea 11184, 11185; KEGG R00905; MetaNetX MNXR96347

6. DTTP:uridine 5'-phosphotransferase, EC 2.7.1.48
   DTTP + Uridine => DTDP + H+ + UMP  (cytosol)
   Genes: k141_13_406
   KEGG R02097; MetaNetX MNXR97811

7. Pyrimidine-nucleoside phosphorylase (cytosine), EC 2.4.2.2
   Cytosine + Alpha-D-Ribose 1-phosphate <=> Cytidine + Phosphate  (cytosol)
   KEGG R02296; MetaNetX MNXR103376

8. DATP:cytidine 5'-phosphotransferase, EC 2.7.1.48
   Cytidine + DATP => CMP + DADP + H+  (cytosol)
   Genes: k141_13_406
   KEGG R01548; MetaNetX MNXR97172

9. DCTP:cytidine 5'-phosphotransferase, EC 2.7.1.48
   Cytidine + DCTP => CMP + DCDP + H+  (cytosol)
   Genes: k141_13_406
   KEGG R02371; MetaNetX MNXR97200

10. DGTP:cytidine 5'-phosphotransferase, EC 2.7.1.48
   Cytidine + DGTP => CMP + DGDP + H+  (cytosol)
   Genes: k141_13_406
   KEGG R02091; MetaNetX MNXR97326

11. DTTP:cytidine 5'-phosphotransferase, EC 2.7.1.48
   Cytidine + DTTP => CMP + DTDP + H+  (cytosol)
   Genes: k141_13_406
   KEGG R02096; MetaNetX MNXR97808

12. DUTP:cytidine 5'-phosphotransferase, EC 2.7.1.48
   Cytidine + DUTP <=> CMP + DUDP + H+  (cytosol)
   Genes: k141_13_406
   KEGG R02372; MetaNetX MNXR97821

13. ITP:cytidine 5'-phosphotransferase, EC 2.7.1.48
   Cytidine + ITP => CMP + H+ + IDP  (cytosol)
   Genes: k141_13_406 or k141_34_10
   KEGG R00962; MetaNetX MNXR100885

14. Pyruvate kinase(5), EC 2.7.1.40
   H+ + IDP + Phosphoenolpyruvate => ITP + Pyruvate  (cytosol)
   Genes: k141_13_175
   KEGG R00724; MetaNetX MNXR103374

15. Uridine kinase (ITP:Uridine), EC 2.7.1.48
   ITP + Uridine => H+ + IDP + UMP  (cytosol)
   Genes: k141_13_406 or k141_34_10
   KEGG R00970; MetaNetX MNXR105164

16. UTP:cytidine 5'-phosphotransferase, EC 2.7.1.48
   Cytidine + UTP => CMP + H+ + UDP  (cytosol)
   Genes: k141_13_406
   KEGG R00516; MetaNetX MNXR105173

17. RNTR3_2
   CTP + Reduced FMN => DCTP + FMN C17H19N4O9P + H2O  (cytosol)
   Genes: k141_37_28

18. DCTP:uridine 5'-phosphotransferase, EC 2.7.1.48
   DCTP + Uridine => DCDP + H+ + UMP  (cytosol)
   Genes: k141_13_406
   KEGG R02327; MetaNetX MNXR97206

19. RNTR4_2
   Reduced FMN + UTP => DUTP + FMN C17H19N4O9P + H2O  (cytosol)
   Genes: k141_37_28

20. DUTP:uridine 5'-phosphotransferase, EC 2.7.1.48
   DUTP + Uridine => DUDP + H+ + UMP  (cytosol)
   Genes: k141_13_406
   KEGG R02332; MetaNetX MNXR97823

21. UTP:uridine 5'-phosphotransferase, EC 2.7.1.48
   Uridine + UTP => H+ + UDP + UMP  (cytosol)
   Genes: k141_13_406
   KEGG R00967; MetaNetX MNXR105177

Genes: k141_126_26, k141_13_406, k141_25_38, k141_82_45, k141_34_62, k141_34_10, k141_13_175, k141_37_28

Subsystem: Pyrimidine metabolism